One subsystem of bin15_IDBA_re-assembly_contigs.fa_assembly.RAST.mdl (vicru93/Community-scale-metabolic-modelling-in-AD), a genome-scale metabolic model of an organism or community that the file does not name: 3 reactions.
The model file names no subsystems; reactions are grouped by the subsystem or pathway that their identifiers have in BiGG, VMH, KEGG or MetaCyc, so a group may be only a fragment of its pathway.

1. (S)-Malate:(acceptor) oxidoreductase, EC 1.1.5.4
   L-Malate + FAD + H+ => FADH2 + Oxaloacetate  (cytosol)

2. diphosphate:oxaloacetate carboxy-lyase (transphosphorylating;phosphoenolpyruvate-forming), EC 4.1.1.38
   PPi + Oxaloacetate => Phosphate + CO2 + Phosphoenolpyruvate  (cytosol)

3. (R)-Lactate:NAD+ oxidoreductase, EC 1.1.1.28
   NAD + D-Lactate => NADH + Pyruvate + H+  (cytosol)

Subsystem: Pyruvate metabolism